One subsystem of GCA_023347275.1 (dienerlab/2026_strain_course), a genome-scale metabolic model of an organism or community that the file does not name: 7 reactions and 3 genes.

1. UTP:alpha-D-glucose-1-phosphate uridylyltransferase, EC 2.7.7.64, 2.7.7.9
   UTP + Glucose-1-phosphate ⇌ PPi + UDP-glucose  (cytosol)
   Genes: CP094468_1_1433

2. alpha-D-Glucose 1-phosphate 1,6-phosphomutase, EC 5.4.2.2
   Glucose-1-phosphate ⇌ D-glucose-6-phosphate  (cytosol)
   Genes: CP094468_1_1808

3. D-Ribose 1,5-phosphomutase, EC 5.4.2.7
   Ribose 1-phosphate ⇌ ribose-5-phosphate  (cytosol)
   Genes: CP094468_1_1808 or CP094468_1_1826

4. alpha-D-Hexose 1-phosphate 1,6-phosphomutase, EC 5.4.2.2
   alpha-D-Hexose 1-phosphate ⇌ alpha-D-Hexose 6-phosphate  (cytosol)
   Genes: CP094468_1_1808

5. UTP:beta-L-arabinose-1-phosphate uridylyltransferase, EC 2.7.7.64, 2.7.7.9
   UTP + beta-L-Arabinose 1-phosphate ⇌ PPi + UDP-L-arabinose  (cytosol)
   Genes: CP094468_1_1433

6. alpha-D-glucose 1,6-phosphomutase, EC 5.4.2.2
   Glucose-1-phosphate ⇌ beta-D-Glucose 6-phosphate  (cytosol)
   Genes: CP094468_1_1808

7. D-Ribose 1,5-phosphomutase, EC 5.4.2.7
   Ribose 1-phosphate ⇌ alpha-D-Ribose 5-phosphate  (cytosol)
   Genes: CP094468_1_1808 or CP094468_1_1826

Genes: CP094468_1_1433, CP094468_1_1808, CP094468_1_1826

Subsystem: UDP-alpha-D-glucose biosynthesis I